Methane metabolism in Amycolatopsis methanolica 239
Subsystem of KBase model GCF_000739085.1, a genome-scale metabolic model of Amycolatopsis methanolica 239. It holds 4 reactions and 8 genes.
The model file names no subsystems; reactions are grouped by the subsystem or pathway that their identifiers have in BiGG, VMH, KEGG or MetaCyc, so a group may be only a fragment of its pathway.

1. D-arabino-hex-3-ulose-6-phosphate isomerase (rxn03644_c0), EC 5.3.1.27
   D-arabino-6-Phospho-hex-3-ulose <-> D-fructose-6-phosphate  (cytosol)
   Genes: AMETH_RS22630
   KEGG R05339

2. ATP:D-fructose-6-phosphate 1-phosphotransferase (rxn00545_c0), EC 2.7.1.11
   ATP + D-fructose-6-phosphate <-> ADP + H+ + D-fructose-1,6-bisphosphate  (cytosol)
   Genes: AMETH_RS24550
   KEGG R00756

3. D-Fructose-1,6-bisphosphate 1-phosphohydrolase (rxn00549_c0), EC 3.1.3.11
   H2O + D-fructose-1,6-bisphosphate -> Phosphate + D-fructose-6-phosphate  (cytosol)
   Genes: AMETH_RS22695 and AMETH_RS22625 and AMETH_RS29310
   KEGG R00762

4. D-fructose-1,6-bisphosphate D-glyceraldehyde-3-phosphate-lyase (glycerone-phosphate-forming) (rxn00786_c0), EC 4.1.2.13
   D-fructose-1,6-bisphosphate <-> Glycerone-phosphate + Glyceraldehyde3-phosphate  (cytosol)
   Genes: (AMETH_RS16200 and AMETH_RS34215) or AMETH_RS22700
   KEGG R01068

Genes: AMETH_RS24550, AMETH_RS22695, AMETH_RS22625, AMETH_RS29310, AMETH_RS16200, AMETH_RS34215, AMETH_RS22700, AMETH_RS22630